Reactions with no subsystem in an organism or community that the file does not name (part 3 of 18)
Subsystem of Automatically generated from KEGG database (SysBioChalmers/RAVEN), a genome-scale metabolic model of an organism or community that the file does not name. It holds 4192 reactions.

- Acetyl-CoA + Chloramphenicol <-> CoA + Chloramphenicol 3-acetate. acetyl-CoA:chloramphenicol O3-acetyltransferase (EC 2.3.1.28), no gene assigned.
- Acetyl-CoA + Histone-L-lysine <-> CoA + Acetylhistone. acetyl-CoA:histone acetyltransferase (EC 2.3.1.48), no gene assigned.
- Acetyl-CoA + Imidazole <-> CoA + N-Acetylimidazole. acetyl-CoA:imidazole N-acetyltransferase (EC 2.3.1.2), no gene assigned.
- Acetyl-CoA + Cysteamine <-> CoA + S-Acetylthioethanolamine. acetyl-CoA:thioethanolamine S-acetyltransferase (EC 2.3.1.11), no gene assigned.
- Acetyl-CoA + Gentamicin C <-> CoA + N3'-Acetylgentamicin C. acetyl-CoA:gentamicin-C N3-acetyltransferase (EC 2.3.1.60, 2.3.1.81), no gene assigned.
- Acetyl-CoA + Glutaconic acid <-> Acetate + Glutaconyl-1-CoA. (E)-glutaconate CoA-transferase (EC 2.8.3.12), no gene assigned.
- H2O + Aspirin <-> Acetate + SALC. acetylsalicylate O-acetylhydrolase (EC 3.1.1.55), no gene assigned.
- Uracil + O-Acetyl-L-serine <-> Acetate + Willardiine. O3-acetyl-L-serine:uracil 1-(2-amino-2-carboxyethyl)transferase (EC 2.5.1.53), no gene assigned.
- Pyrazole + O-Acetyl-L-serine <-> Acetate + beta-Pyrazol-1-ylalanine. O3-acetyl-L-serine:pyrazole 1-(2-amino-2-carboxyethyl)transferase (EC 2.5.1.51), no gene assigned.
- H2O + N-Acetyl-D-glucosaminylphosphatidylinositol <-> Acetate + D-Glucosaminylphosphatidylinositol. N-acetyl-D-glucosaminylphosphatidylinositol acetyhydrolase (EC 3.5.1.89), no gene assigned.
- O-Acetyl-L-serine + Selenide <-> Acetate + Selenocysteine. O3-acetyl-L-serine acetate-lyase (adding hydrogen sulfide) (EC 2.5.1.47), no gene assigned.
- H2O + 1-Alkyl-2-acetyl-sn-glycerol <-> Acetate + 1-Alkyl-sn-glycerol. 2-acetyl-1-alkyl-sn-glycerol acetylhydrolase (EC 3.1.1.71), no gene assigned.
- H2O + 4-Acetamidobutanoyl-CoA <-> Acetate + 4-Aminobutanoyl-CoA. 4-acetamidobutyryl-CoA amidohydrolase (EC 3.5.1.51), no gene assigned.
- Acetyl-CoA + 5-Hydroxypentanoate <-> Acetate + 5-Hydroxypentanoyl-CoA. acetyl-CoA:5-hydroxypentanoate CoA-transferase (EC 2.8.3.14), no gene assigned.
- H+ + O-Acetyl-L-serine + 3,4-Dihydroxypyridine <-> Acetate + 3-(3,4-Dihydroxypyridin-1-yl)-L-alanine. O3-acetyl-L-serine acetate-lyase (adding 3,4-dihydroxypyridin-1-yl) (EC 2.5.1.52), no gene assigned.
- H2O + 4-Methylumbelliferyl acetate <-> Acetate + Hymecromone. 4-methylumbelliferyl-acetate acylhydrolase (EC 3.1.1.56), no gene assigned.
- H2O + N-Acetyl-D-galactosaminoglycan <-> Acetate + D-Galactosaminoglycan. N-acetyl-D-galactosaminoglycan acetylhydrolase (EC 3.1.1.58), no gene assigned.
- ATP + Acetate + Citrate (pro-3S)-lyase (thiol form) <-> PPi + AMP + Citrate (pro-3S)-lyase (acetyl form). acetate:holo-[citrate-(pro-3S)-lyase] ligase (AMP-forming) (EC 6.2.1.22), no gene assigned.
- H2O + Citrate (pro-3S)-lyase (acetyl form) <-> Acetate + Citrate (pro-3S)-lyase (thiol form). [citrate-(pro-3S)-lyase](acetyl-form) hydrolase (EC 3.1.2.16), no gene assigned.
- H2O + 5-(4-Acetoxybut-1-ynyl)-2,2'-bithiophene <-> Acetate + 5-(4-Hydroxybut-1-ynyl)-2,2'-bithiophene. 5-(4-acetoxybut-1-ynyl)-2,2'-bithiophene O-acetylhydrolase (EC 3.1.1.54), no gene assigned.
- H2O + 5-(3,4-Diacetoxybut-1-ynyl)-2,2'-bithiophene <-> Acetate + 5-(3-Hydroxy-4-acetoxybut-1-ynyl)-2,2'-bithiophene. 5-(3,4-diacetoxybut-1-ynyl)-2,2'-bithiophene acetylhydrolase (EC 3.1.1.66), no gene assigned.
- H2O + N-Acetylaralkylamine <-> Acetate + Aralkylamine. N- acetylarylalkylamine amidohydrolase (EC 3.5.1.76), no gene assigned.
- H+ + H2S2O3 + trdrd + O-Acetyl-L-serine <-> Acetate + Sulfite + L-Cysteine + trdox. O3-acetyl-L-serine:thiosulfate 2-amino-2-carboxyethyltransferase (reducing, L-cysteine-forming); (EC 2.5.1.47, 2.5.1.49), no gene assigned.
- O-Acetyl-L-homoserine + Selenocysteine <-> Acetate + Selenocystathionine. O-acetylhomoserine succinate-lyase (adding cysteine) (EC 2.5.1.48), no gene assigned.
- O2 + Acetylacetone <-> Acetate + 2-Oxopropanal. acetylacetone:oxygen oxidoreductase (EC 1.13.11.50), no gene assigned.
- H2O + N8-Acetylspermidine <-> Acetate + Spermidine. N8-acetylspermidine amidohydrolase (EC 3.5.1.48), no gene assigned.
- H2O + N-Acetylphenylethylamine <-> Acetate + Phenethylamine. (S)-N-acetylphenylethylamine:H2O hydrolase (EC 3.5.1.85), no gene assigned.
- NADPH + O2 + H+ + 17alpha-Hydroxyprogesterone <-> H2O + NADP + Acetate + Androstenedione. rxn11740 (EC 1.14.13.54), no gene assigned.
- H2O + N-Acetyl-9-O-acetylneuraminate <-> Acetate + Neu5Ac. N-acetyl-9-O-acetylneuraminate 9-O-acetylhydrolase (EC 3.1.1.53), no gene assigned.
- Malonate + Acetyl-ACP <-> Acetate + Malonyl-acyl-carrierprotein-. acetyl-[acyl-carrier-protein]: malonate S-[acyl-carrier-protein]transferase (EC 2.3.1.187), no gene assigned.
- ATP + Acetate + ACP <-> PPi + AMP + Acetyl-ACP. acetate:[acyl-carrier-protein] ligase (AMP-forming) (EC 6.2.1.35), no gene assigned.
- Malonyl-acyl-carrierprotein- + Biotinyl-[protein] <-> Acetyl-ACP + Carboxybiotinyl-[protein]. malonyl-[acyl-carrier protein]:biotinyl-[protein] carboxytransferase (EC 2.1.3.10), no gene assigned.
- Malonyl-acyl-carrierprotein- <-> CO2 + Acetyl-ACP. malonyl-[acyl-carrier-protein] carboxy-lyase (EC 4.1.1.87, 4.1.1.124), no gene assigned.
- 3-Oxoacyl-[acyl-carrier protein] + Acetyl-ACP <-> ACP + C22847. acetyl-[acp]:3-oxoacyl-[acp] C-acetyltransferase (thioester-hydrolysing, carboxymethyl-forming) (EC 2.3.3.22), no gene assigned.
- 8 Malonyl-CoA + ACP + Malonamoyl-CoA <-> 9 CoA + 8 CO2 + 18-Carbamoyl-3,5,7,9,11,13,15,17-octaoxo-octadecanoyl-[acp]. rxn07131 (EC 2.3.1.-), no gene assigned.
- ATP + Acid + ACP <-> PPi + AMP + Acyl-[acyl-carrier protein]. acid:[acyl-carrier-protein] ligase (AMP-forming) (EC 6.2.1.-), no gene assigned.
- Glycerol-3-phosphate + Acyl-[acyl-carrier protein] <-> ACP + 1-Acyl-sn-glycerol 3-phosphate. acyl-ACP:sn-glycerol-3-phosphate 1-O-acyltransferase (EC 2.3.1.15), no gene assigned.
- Octanoyl-ACP + Apoprotein <-> ACP + Protein N6-(octanoyl)lysine. octanoyl-[acp]:protein N6-octanoyltransferase (EC 2.3.1.181), no gene assigned.
- Lipoyl-ACP + Apoprotein <-> ACP + Protein N6-(lipoyl)lysine. lipoyl-[acp]:protein N6-lipoyltransferase (EC 2.3.1.181), no gene assigned.
- S-Adenosyl-L-methionine + Butyryl-ACP <-> 5-Methylthioadenosine + ACP + N-Butyryl-L-homoserine lactone. butyryl-[acyl-carrier protein]:S-adenosyl-L-methionine butyryltranserase (lactone-forming, methylthioadenosine-releasing) (EC 2.3.1.184), no gene assigned.
- S-Adenosyl-L-methionine + tRNA uridine <-> 5-Methylthioadenosine + tRNA 3-(3-amino-3-carboxypropyl)-uridine. S-adenosyl-L-methionine:tRNA-uridine 3-(3-amino-3-carboxypropyl)transferase (EC 2.5.1.25), no gene assigned.
- 1,3-Propanediamine + S-Adenosylmethioninamine <-> H+ + 5-Methylthioadenosine + Bis(3-aminopropyl)amine. S-adenosylmethioninamine:propane-1,3-diamine 3-aminopropyltransferase (EC 2.5.1.23), no gene assigned.
- Spermidine + S-Adenosylmethioninamine <-> H+ + 5-Methylthioadenosine + (4-azaniumylbutyl)({3-[(3- azaniumylpropyl)azaniumyl]propyl})azanium. S-adenosylmethioninamine:spermidine 3-aminopropyltransferase (thermospermine synthesizing) (EC 2.5.1.79), no gene assigned.
- Agmatine + S-Adenosylmethioninamine <-> 5-Methylthioadenosine + 3-azaniumylpropyl-[4-(diaminomethylideneazaniumyl)butyl]azanium. S-adenosyl-3-(methylsulfanyl)propylamine:agmatine 3-aminopropyltransferase (EC 2.5.1.104), no gene assigned.
- S-Adenosyl-L-methionine + Protein histidine <-> 5-Methylthioadenosine + 2-(3-Carboxy-3-aminopropyl)-L-histidine. S-adenosyl-L-methionine:L-histidine-[translation elongation factor 2] 2-[(3S)-3-amino-3-carboxypropyl]transferase (EC 2.5.1.108), no gene assigned.
- S-Adenosyl-L-methionine + Isovaleryl-CoA <-> CoA + 5-Methylthioadenosine + 3-methyl-N-[(3S)-2-oxotetrahydrofuran-3-yl]butanamide. isovaleryl-CoA:S-adenosyl-L-methionine isovaleryltranserase (lactone-forming, methylthioadenosine-releasing) (EC 2.3.1.228), no gene assigned.
- S-Adenosyl-L-methionine + 4-Coumaroyl-CoA <-> CoA + 5-Methylthioadenosine + N-4-coumaroyl-L-homoserine lactone. 4-coumaroyl-CoA:S-adenosyl-L-methionine trans-4-coumaroyltranserase (lactone-forming, methylthioadenosine-releasing) (EC 2.3.1.229), no gene assigned.
- S-Adenosyl-L-methionine + 4-Demethylwyosine in tRNA(Phe) <-> 5-Methylthioadenosine + 7-[(3S)-3-Amino-3-carboxypropyl]-4-demethylwyosine in tRNA(Phe). S-adenosyl-L-methionine:tRNA(Phe) (4-demethylwyosine37-C7)-[(3S)-3-amino-3-carboxypropyl]transferase (EC 2.5.1.114), no gene assigned.
- S-Adenosylmethioninamine + Bis(3-aminopropyl)amine <-> H+ + 5-Methylthioadenosine + C21004. S-adenosyl-3-(methylsulfanyl)propylamine:norspermidine 3-aminopropyltransferase (EC 2.5.1.126), no gene assigned.
- S-Adenosylmethioninamine + C21004 <-> H+ + 5-Methylthioadenosine + C21100. S-adenosyl-3-(methylsulfanyl)propylamine:norspermine 3-aminopropyltransferase (EC 2.5.1.127), no gene assigned.
- Spermidine + 2 S-Adenosylmethioninamine <-> 2 5-Methylthioadenosine + C21010. S-adenosyl 3-(methylsulfanyl)propylamine:spermidine 3-aminopropyltransferase [N4-bis(aminopropyl)spermidine synthesizing] (EC 2.5.1.128), no gene assigned.
- Spermidine + S-Adenosylmethioninamine <-> 5-Methylthioadenosine + C21009. S-adenosyl 3-(methylsulfanyl)propylamine:spermidine 3-aminopropyltransferase (N4-aminopropylspermidine synthesizing) (EC 2.5.1.128), no gene assigned.
- S-Adenosylmethioninamine + C21009 <-> 5-Methylthioadenosine + C21010. S-adenosyl 3-(methylsulfanyl)propylamine:N4-aminopropylspermidine 3-aminopropyltransferase [N4-bis(aminopropyl)spermidine synthesizing] (EC 2.5.1.128), no gene assigned.
- S-Adenosyl-L-methionine <-> 5-Methylthioadenosine + (3S)-2-oxotetrahydrofuran-3-aminium. S-adenosyl-L-methionine S-methyl-5'-thioadenosine-lyase (cyclizing; L-homoserine lactone-forming) (EC 4.4.1.42), no gene assigned.
- NAD + S-Adenosyl-L-methionine <-> 5-Methylthioadenosine + C22998. S-adenosyl-L-methionine:NAD+ aminocarboxypropyltransferase (EC 2.5.1.161), no gene assigned.
- H2O + N-Acyl-L-homoserine lactone <-> Carboxylic acid + (3S)-2-oxotetrahydrofuran-3-aminium. N-acyl-L-homoserine-lactone amidohydrolase (EC 3.5.1.97), no gene assigned.
- H2O + N-Acyl-L-aspartate <-> L-Aspartate + Carboxylic acid. N-acyl-L-aspartate amidohydrolase (EC 3.5.1.15), no gene assigned.
- ATP + NH3 + L-Aspartate <-> ADP + Phosphate + L-Asparagine. L-aspartate:ammonia ligase (ADP-forming) (EC 6.3.1.4), no gene assigned.
- H2O + N4-(Acetyl-beta-D-glucosaminyl)asparagine <-> N-Acetyl-D-glucosamine + L-Asparagine. 1-beta-aspartyl-N-acetyl-D-glucosaminylamine L-asparaginohydrolase (EC 3.2.2.11), no gene assigned.
- H2O + O2 + N-Acetyl-D-glucosamine <-> H2O2 + N-Acetyl-D-glucosaminate. N-acetyl-D-glucosamine:oxygen 1-oxidoreductase (EC 1.1.3.29), no gene assigned.
- H2O + NAD + 2-(acetylamino)-2-deoxy-alpha-D-glucopyranose <-> NADH + H+ + N-Acetyl-D-glucosaminate. N-acetyl-D-glucosamine:NAD+ 1-oxidoreductase (EC 1.1.1.240), no gene assigned.
- H2O + C22488 <-> N-Acetyl-D-glucosaminate. R12974 (EC 1.1.3.29), no gene assigned. Spontaneous reaction
- UDP-galactose + N-Acetyl-D-glucosamine <-> UDP + N-Acetyllactosamine. UDP-alpha-D-galactose:N-acetyl-D-glucosamine 4-beta-D-galactosyltransferase (EC 2.4.1.90), no gene assigned.
- UDP-galactose + N-Acetyllactosamine <-> UDP + alpha-D-Galactosyl-1,3-beta-D-galactosyl-1,4-N-acetyl-D-glucosamine. UDP-alpha-D-galactose:N-acetyllactosamine 3-alpha-D-galactosyltransferase (EC 2.4.1.87), no gene assigned.
- CMP-N-acetylneuraminate + N-Acetyllactosamine <-> CMP + alpha-N-Acetylneuraminyl-2,6-beta-D-galactosyl-1,4-N-acetyl-beta-D- glucosamine. CMP-N-acetylneuraminate:beta-D-galactosyl-1,4-N-acetyl-beta-D--glucosamine alpha-2,6-N-acetylneuraminyltransferase (EC 2.4.3.1), no gene assigned.
- H2O + Glycoprotein N-acetyl-D-glucosaminyl-phospho-D-mannose <-> N-Acetyl-D-glucosamine + Glycoprotein phospho-D-mannose. glycoprotein-N-acetyl-D-glucosaminyl-phospho-D-mannose N-acetyl-D-glucosaminylphosphohydrolase (EC 3.1.4.45), no gene assigned.
- Phosphate + Lacto-N-biose <-> N-Acetyl-D-glucosamine + D-Galactose 1-phosphate. beta-D-galactopyranosyl-(13)-N-acetyl-D-hexosamine:phosphate galactosyltransferase (EC 2.4.1.211), no gene assigned.
- N-Acetyl-D-glucosamine + UDP-galactose <-> N-Acetyllactosamine + UDP. UDP-galactose:N-acetyl-D-glucosamine 4-beta-D-galactosyltransferase (EC 2.4.1.90), no gene assigned.
- N-Acetyllactosamine + UDP-galactose <-> Linear B type 2 trisaccharide + UDP. R06145 (EC 2.4.1.87), no gene assigned.
- N-Acetyllactosamine + CMP-N-acetylneuraminate <-> (Gal)1(GlcNAc)1(Neu5Ac)1 + CMP. CMP-N-acetylneuraminate:beta-D-galactosyl-1,4-N-acetyl-beta-D-glucosamine alpha-2,6-N-acetylneuraminyltransferase (EC 2.4.3.1), no gene assigned.
- H2O + G00536 <-> N-Acetyllactosamine + LACT. oligosaccharide exo beta-(1,3)-N-acetyllactosamine hydrolase (non-reducing end) (EC 3.2.1.227), no gene assigned.
- D-Glucose + UDP-galactose <-> LACT + UDP. UDP-galactose:D-glucose 4-beta-D-galactotransferase (EC 2.4.1.22), no gene assigned.
- H2O + LACT <-> Galactose + ALPHA-D-GLUCOSE. Lactose galactohydrolase (EC 3.2.1.23, 3.2.1.108), no gene assigned.
- O2 + Galactose <-> H2O2 + D-galacto-Hexodialdose. D-galactose:oxygen 6-oxidoreductase (EC 1.1.3.9), no gene assigned.
- H2O + GA1 <-> Galactose + GA2. Gal-beta1->3GalNAc-beta1->4Gal-beta1->4Glc-beta1->1'Cer (EC 3.2.1.23), no gene assigned.
- H2O + Melitose <-> Galactose + Sucrose. Raffinose galactohydrolase (EC 3.2.1.22), no gene assigned.
- H2O + Melibiose <-> D-Glucose + Galactose. alpha-D-Glucoside glucohydrolase (EC 3.2.1.22), no gene assigned.
- D-Glucose + Glycerol-3-phosphate <-> D-glucose-6-phosphate + Glycerol. sn-glycerol-3-phosphate:D-glucose 6-phosphotransferase (EC 2.7.1.142), no gene assigned.
- UDP-glucose + D-glucose-6-phosphate <-> UDP + Trehalose 6-phosphate. UDP-glucose:D-glucose-6-phosphate 1-alpha-D-glucosyltransferase (EC 2.4.1.15), no gene assigned.
- D-glucose-6-phosphate + GDP-glucose <-> GDP + Trehalose 6-phosphate. GDPglucose:D-glucose-6-phosphate 1-alpha-D-glucosyltransferase (EC 2.4.1.36), no gene assigned.
- Phosphate + Trehalose 6-phosphate <-> D-glucose-6-phosphate + beta-D-Glucose 1-phosphate. trehalose 6-phosphate:phosphate b-D-glucosyltransferase (EC 2.4.1.216), no gene assigned.
- D-Glucose + dATP <-> D-glucose-6-phosphate + dADP. dATP:D-glucose 6-phosphotransferase (EC 2.7.1.1), no gene assigned.
- ADP + D-Glucose <-> AMP + D-glucose-6-phosphate. ADP:D-glucose 6-phosphotransferase (EC 2.7.1.147), no gene assigned.
- D-glucose-6-phosphate + UDP-glucose <-> Trehalose 6-phosphate + UDP. UDP-glucose:D-glucose-6-phosphate 1-alpha-D-glucosyltransferase (EC 2.4.1.15), no gene assigned.
- Phosphate + Trehalose 6-phosphate <-> D-glucose-6-phosphate + beta-D-Glucose 1-phosphate. trehalose 6-phosphate:phosphate beta-D-glucosyltransferase (EC 2.4.1.216), no gene assigned.
- H2O + (Glc)2(P)1 <-> D-Glucose + D-glucose-6-phosphate. R06112 (EC 3.2.1.86), no gene assigned.
- Phosphate + Laminariaceae <-> D-Glucose + Glucose-1-phosphate. 3-beta-D-glucosyl-D-glucose:phosphate alpha-D-glucosyltransferase (EC 2.4.1.31), no gene assigned.
- H2O + LACT <-> D-Glucose + beta D-Galactose. lactose galactohydrolase (EC 3.2.1.23, 3.2.1.108), no gene assigned.
- H2O + Cellotriose <-> D-Glucose + CELB. cellotriose glucohydrolase (EC 3.2.1.74), no gene assigned.
- H2O + Cholesteryl-beta-D-glucoside <-> D-Glucose + Cholesterol. cholesteryl-beta-D-glucoside glucohydrolase (EC 3.2.1.104), no gene assigned.
- H2O + Cellotetraose <-> D-Glucose + Cellotriose. 1,4-beta-D-glucan glucohydrolase (EC 3.2.1.74), no gene assigned.
- H2O + Cellopentaose <-> D-Glucose + Cellotetraose. 1,4-beta-D-glucan glucohydrolase (EC 3.2.1.74), no gene assigned.
- L-Inositol + Indole-3-acetyl-beta-1-D-glucose <-> D-Glucose + Indole-3-acetyl-myo-inositol. indole-3-acetyl-beta-1-D-glucoside:myo-inositol indoleacetyltransferase (EC 2.3.1.72), no gene assigned.
- Methanol + trans-Cinnamoyl beta-D-glucoside <-> D-Glucose + Methyl cinnamate. 1-O-trans-cinnamoyl-beta-D-glucopyranose:alcohol O-cinnamoyltransferase (EC 2.3.1.152), no gene assigned.
- Ethanol + trans-Cinnamoyl beta-D-glucoside <-> D-Glucose + Ethyl cinnamate. 1-O-trans-cinnamoyl-beta-D-glucopyranose:alcohol O-cinnamoyltransferase (EC 2.3.1.152), no gene assigned.
- Alcohol + trans-Cinnamoyl beta-D-glucoside <-> D-Glucose + Alkyl cinnamate. 1-O-trans-cinnamoyl-beta-D-glucopyranose:alcohol O-cinnamoyltransferase (EC 2.3.1.152), no gene assigned.
- H2O + Protein alpha-D-glucosyl-1,2-beta-D-galactosyl-L-hydroxylysine <-> D-Glucose + Protein beta-D-galactosyl-L-hydroxylysine. protein-alpha-D-glucosyl-1,2-beta-D-galactosyl-L-hydroxylysine glucohydrolase (EC 3.2.1.107), no gene assigned.
- H2O + Cyanoglycoside <-> D-Glucose + Cyanohydrin. cyanoglycoside glucohydrolase (EC 3.2.1.21), no gene assigned.
- trans-Cinnamoyl beta-D-glucoside + Optal <-> D-Glucose + Propyl cinnamate. 1-O-trans-cinnamoyl-beta-D-glucopyranose:alcohol O-cinnamoyltransferase (EC 2.3.1.152), no gene assigned.
- H2O + Celloheptaose <-> D-Glucose + Cellohexaose. 1,4-beta-D-glucan glucohydrolase (EC 3.2.1.74), no gene assigned.
- H2O + Cellohexaose <-> D-Glucose + Cellopentaose. 1,4-beta-D-glucan glucohydrolase (EC 3.2.1.74), no gene assigned.
- Phosphate + Maltose <-> D-Glucose + beta-D-Glucose 1-phosphate. maltose:phosphate 1-beta-D-glucosyltransferase (EC 2.4.1.8), no gene assigned.
- Phosphate + TRHL <-> D-Glucose + beta-D-Glucose 1-phosphate. a,a-trehalose:phosphate beta-D-glucosyltransferase (EC 2.4.1.64), no gene assigned.
- Phosphate + CELB <-> D-Glucose + Glucose-1-phosphate. cellobiose:phosphate alpha-D-glucosyltransferase (EC 2.4.1.20), no gene assigned.
- Phosphate + Laminariaceae <-> D-Glucose + Glucose-1-phosphate. 3-beta-D-glucosyl-D-glucose:phosphate alpha-D-glucosyltransferase (EC 2.4.1.31), no gene assigned.
- H2O + Brachiose <-> D-Glucose + ALPHA-D-GLUCOSE. R06080 (EC 3.2.1.10), no gene assigned.
- H2O + Sucrose <-> D-Glucose + D-Fructose. alpha-D-Glucoside glucohydrolase (EC 3.2.1.20, 3.2.1.48), no gene assigned.
- H2O + TRHL <-> 2 D-Glucose. alpha,alpha-Trehalose glucohydrolase (EC 3.2.1.28), no gene assigned.
- H2O + CELB <-> 2 D-Glucose. 1,4-beta-D-Glucan glucohydrolase (EC 3.2.1.74), no gene assigned.
- H2O + Cellotriose <-> D-Glucose + CELB. 1,4-beta-D-Glucan glucohydrolase (EC 3.2.1.74), no gene assigned.
- H2O + Cellotetraose <-> D-Glucose + Cellotriose. 1,4-beta-D-Glucan glucohydrolase (EC 3.2.1.74), no gene assigned.
- H2O + Cellopentaose <-> D-Glucose + Cellotetraose. 1,4-beta-D-Glucan glucohydrolase (EC 3.2.1.74), no gene assigned.
- H2O + Celloheptaose <-> D-Glucose + Cellohexaose. 1,4-beta-D-Glucan glucohydrolase (EC 3.2.1.74), no gene assigned.
- H2O + Cellohexaose <-> D-Glucose + Cellopentaose. 1,4-beta-D-Glucan glucohydrolase (EC 3.2.1.74), no gene assigned.
- H2O + Trehalose 6-phosphate <-> D-Glucose + D-glucose-6-phosphate. alpha,alpha-Trehalose-6-phosphate phosphoglucohydrolase (EC 3.2.1.93, 3.2.1.122), no gene assigned.
- H2O + LACT <-> D-Glucose + beta D-Galactose. Lactose galactohydrolase (EC 3.2.1.23, 3.2.1.108), no gene assigned.
- H2O + maltose-6-phosphate <-> D-Glucose + D-glucose-6-phosphate. Maltose-6'-phosphate 6-phosphoglucohydrolase (EC 3.2.1.122), no gene assigned.
- 2 Sucrose <-> D-Glucose + (Fruf)2(Glc)1. sucrose:sucrose 1F-beta-D-fructosyltransferase (EC 2.4.1.99), no gene assigned.
- Phosphate + 2-alpha-D-Glucosyl-D-glucose <-> D-Glucose + beta-D-Glucose 1-phosphate. 2-alpha-D-glucosyl-D-glucose:phosphate beta-D-glucosyltransferase (EC 2.4.1.230), no gene assigned.
- D-Glucose + Acyl phosphate <-> Carboxylic acid + D-glucose-6-phosphate. acyl-phosphate:D-glucose phosphotransferase (EC 2.7.1.61), no gene assigned.
- H2O + S-Acylglutathione <-> GSH + Carboxylic acid. S-acylglutathione hydrolase (EC 3.1.2.7), no gene assigned.
- NAD + 2 GSH <-> NADH + H+ + Oxidized glutathione. glutathione:NAD+ oxidoreductase (EC 1.8.1.7), no gene assigned.
- 2 GSH + Methylarsonate <-> H2O + Oxidized glutathione + Methylarsonite. gluthathione:methylarsonate oxidoreductase (EC 1.20.4.2), no gene assigned.
- GSH + C21563 <-> Oxidized glutathione + Quinol. 2-(glutathione-S-yl)-hydroquinone:glutathione oxidoreductase (EC 1.8.5.7), no gene assigned.
- O2 + 2 Quinol <-> 2 H2O + 2 Chinone. hydroquinone:oxygen oxidoreductase (EC 1.14.18.1), no gene assigned.
- 7 H+ + Nitrite + Quinol + 6 e- <-> 3 H2O + p-Aminophenol. rxn06920, no gene assigned.
- UDP-glucose + Quinol <-> UDP + Ursin. UDP-glucose:hydroquinone-O-b-D-glucosyltransferase (EC 2.4.1.218), no gene assigned.
- H2O + S-Succinylglutathione <-> Succinate + GSH. S-succinylglutathione hydrolase (EC 3.1.2.13), no gene assigned.
- O2 + 2-Oxoglutarate + Thymine <-> CO2 + Succinate + 5-Hydroxymethyluracil. thymine,2-oxoglutarate:oxygen oxidoreductase (7-hydroxylating) (EC 1.14.11.6), no gene assigned.
- Succinyl-CoA + 3-Oxo acid <-> Succinate + 3-Oxoacyl-CoA. succinyl-CoA:3-oxo-acid CoA-transferase (EC 2.8.3.5), no gene assigned.
- O2 + 2-Oxoglutarate + Deoxyuridine <-> CO2 + Succinate + Uridine. 2-deoxyuridine,2-oxoglutarate:oxygen oxidoreductase (2'-hydroxylating) (EC 1.14.11.3), no gene assigned.
- Succinyl-CoA + Meglutol <-> Succinate + HMG-CoA. succinyl-CoA:3-hydroxy-3-methylglutarate CoA-transferase (EC 2.8.3.13), no gene assigned.
- O2 + 2-Oxoglutarate + Deoxyuridine <-> CO2 + Succinate + Uracil + Deoxyribonolactone. 2-deoxyuridine,2-oxoglutarate:oxygen oxidoreductase (1'-hydroxylating) (EC 1.14.11.10), no gene assigned.
- Succinate + Cystathionine <-> L-Cysteine + O-Succinyl-L-homoserine. O-Succinyl-L-homoserine succinate-lyase (adding cysteine) (EC 2.5.1.48), no gene assigned.
- H2O + O2 + Prenyl-L-cysteine <-> H2O2 + L-Cysteine + 3-Methylbut-2-enal. S-prenyl-L-cysteine:oxygen oxidoreductase (EC 1.8.3.5), no gene assigned.
- L-Cysteine + IAOx N-oxide <-> H2O + S-(Indolylmethylthiohydroximoyl)-L-cysteine. R08608, no gene assigned.
- (2R)-2-azaniumyl-4-{[(2R)-2-azaniumyl-2-carboxylatoethyl]sulfanyl}butanoate <-> L-Cysteine + 2-Aminobut-2-enoate. L-cystathionine cysteine-lyase (EC 4.4.1.1), no gene assigned.
- NADPH + O2 + H+ + L-Cysteine + (Z)-Phenylacetaldehyde oxime <-> 2 H2O + NADP + S-(Phenylacetothiohydroximoyl)-L-cysteine. (Z)-phenylacetaldehyde-oxime,NADPH:oxygen oxidoreductase (adding cysteine) (EC 1.14.-.-), no gene assigned.
- NADPH + O2 + H+ + L-Cysteine + (Z)-4-Hydroxyphenylacetaldehyde-oxime <-> 2 H2O + NADP + S-(Hydroxyphenylacetothiohydroximoyl)-L-cysteine. (Z)-4-hydroxyphenylacetaldehyde-oxime,NADPH:oxygen oxidoreductase (adding cysteine) (EC 1.14.-.-), no gene assigned.
- NADPH + O2 + H+ + L-Cysteine + Aldoxime <-> 2 H2O + NADP + S-Alkyl-thiohydroximate. aldoxime,NADPH:oxygen oxidoreductase (adding cysteine) (EC 1.14.-.-), no gene assigned.
- H2O + S-Alkyl-thiohydroximate <-> NH3 + Pyruvate + Thiohydroximate. S-thiohydroximoyl-L-cysteine thiohydroximate-lyase (deaminating; pyruvate-forming) (EC 4.4.1.-), no gene assigned. General reaction
- Pyruvate + Glycolate <-> H2O + (4S)-5-Hydroxy-2,4-dioxopentanoate. 5-hydroxy-2,4-dioxopentanoate glycolylhydrolase (EC 3.7.1.-), no gene assigned.
- NAD + 2-Dehydro-3-deoxy-L-pentonate <-> NADH + (4S)-5-Hydroxy-2,4-dioxopentanoate. rxn06670 (EC 1.1.1.-), no gene assigned.
- KDO <-> Pyruvate + D-Arabinose. 3-deoxy-D-manno-octulosonate D-arabinose-lyase (pyruvate-forming) (EC 4.1.2.23), no gene assigned.
- H2O + NADP + N-Methyl-L-alanine <-> NADPH + Pyruvate + H+ + Methanamine. N-methyl-L-alanine:NADP+ oxidoreductase (demethylating, deaminating) (EC 1.4.1.17), no gene assigned.
- H2O + NAD + Tauropine <-> NADH + Pyruvate + H+ + Taurine. tauropine:NAD+ oxidoreductase (taurine-forming) (EC 1.5.1.23), no gene assigned.
- Pyruvate + Enzyme N6-(lipoyl)lysine <-> CO2 + S-Acetyldihydrolipoamide-E. pyruvate:[dihydrolipoyllysine-residue acetyltransferase]-lipoyllysine 2-oxidoreductase (decarboxylating, acceptor-acetylating) (EC 1.2.4.1), no gene assigned.
- H2O + S-Alkyl-L-cysteine <-> NH3 + Pyruvate + Alkyl thiol. S-alkyl-L-cysteine alkylthiol-lyase (deaminating) (EC 4.4.1.13), no gene assigned.
- TPP + ALCTT <-> Pyruvate + 2-Hydroxyethyl-ThPP. 2-acetolactate pyruvate-lyase (carboxylating) (EC 2.2.1.6), no gene assigned.
- 2-Dehydro-3-deoxy-D-fuconate <-> Pyruvate + D-Lactaldehyde. 2-dehydro-3-deoxy-D-fuconate glycolaldehyde (EC 4.1.2.18), no gene assigned.
- H2O + trans-2'-Carboxybenzalpyruvate <-> Pyruvate + o-Formylbenzoic acid. (3E)-4-(2-carboxyphenyl)-2-oxobut-3-enoate 2-carboxybenzaldehyde-lyase (EC 4.1.2.34), no gene assigned.
- H2O + S-Aryl-L-cysteine <-> NH3 + Pyruvate + RSH. L-cysteine-S-conjugate aryl-thiol-lyase (deaminating; pyruvate-forming) (EC 4.4.1.13), no gene assigned.
- H2O + NAD + (2S)-2-{[1-(R)-Carboxyethyl]amino}pentanoate <-> NADH + Pyruvate + H+ + L-Norvaline. (2S)-2-{[1-(R)-carboxyethyl]amino}pentanoate dehydrogenase (NAD+, L-aminopentanoate-forming) (EC 1.5.1.28), no gene assigned.
- Acetone + Pyruvate oxime <-> Pyruvate + Acetoxime. pyruvate-oxime:acetone oximinotransferase (EC 2.6.3.1), no gene assigned.
- H2O + L-Mimosine <-> NH3 + Pyruvate + 3,4-Dihydroxypyridine. (2S)-2-amino-3-[3-hydroxy-4-oxopyridin-1(4H)-yl]propanoate 3-hydroxy-4H-pyrid-4-one-lyase (2-aminoprop-2-enoate-forming) (EC 4.3.3.8), no gene assigned.
- TPP + (2S)-2-hydroxy-2-methyl-3-oxobutanoate <-> Pyruvate + 2-Hydroxyethyl-ThPP. (S)-2-acetolactate pyruvate-lyase (carboxylating) (EC 2.2.1.6), no gene assigned.
- H2O + O2 + D-Alanine <-> NH3 + Pyruvate + H2O2. D-alanine:oxygen oxidoreductase (deaminating) (EC 1.4.3.3, 1.4.3.19), no gene assigned.
- Chorismate <-> Pyruvate + SALC. salicylate synthase, no gene assigned.
- (2S)-2-hydroxy-4-oxopentanedioate <-> Pyruvate + Glyoxalate. (4S)-4-hydroxy-2-oxoglutarate glyoxylate-lyase (pyruvate-forming) (EC 4.1.3.16, 4.1.3.42), no gene assigned.
- O2 + 2-Oxoglutarate + (2S)-(2,4-dichlorophenoxy)propanoate <-> CO2 + Pyruvate + Succinate + 2,4-Dichlorophenol. (S)-2-(4-chloro-2-dichlorophenoxy)propanoate,2-oxoglutarate:oxygen oxidoreductase (pyruvate-forming) (EC 1.14.11.43), no gene assigned.
- O2 + 2-Oxoglutarate + (2S)-2-(4-chloro-2-methylphenoxy)propanoate <-> CO2 + Pyruvate + Succinate + 4-Chloro-2-methylphenol. (S)-2-(4-chloro-2-methylphenoxy)propanoate,2-oxoglutarate:oxygen oxidoreductase (pyruvate-forming) (EC 1.14.11.43), no gene assigned.
- O2 + 2-Oxoglutarate + (2R)-2-(4-chloro-2-methylphenoxy)propanoate <-> CO2 + Pyruvate + Succinate + 4-Chloro-2-methylphenol. (R)-2-(4-chloro-2-methylphenoxy)propanoate,2-oxoglutarate:oxygen oxidoreductase (pyruvate-forming) (EC 1.14.11.44), no gene assigned.
- O2 + 2-Oxoglutarate + (2R)-2-(2,4-dichlorophenoxy)propanoate <-> CO2 + Pyruvate + Succinate + 2,4-Dichlorophenol. (R)-2-(4-chloro-2-dichlorophenoxy)propanoate,2-oxoglutarate:oxygen oxidoreductase (pyruvate-forming) (EC 1.14.11.44), no gene assigned.
- S-Adenosyl-L-methionine + Pyruvate + rRNA containing N1-methylguanine <-> H2O + CO2 + L-Methionine + 5'-Deoxyadenosine + 4-Demethylwyosine in tRNA(Phe). tRNA(Phe)-N1-methylguanine,pyruvate acetaldehyde-lyase [tRNA(Phe)-4-demethylwyosine-forming, decarboxylating, dehydrating] (EC 4.1.3.44), no gene assigned.
- L-Methionine <-> CO2 + 3-Methylthiopropanamine. L-methionine carboxy-lyase (3-methylthiopropanamine-forming) (EC 4.1.1.57), no gene assigned.
- Homocysteine + Dimethylsulfonioacetate <-> L-Methionine + H+ + S-Methylthioglycolate. dimethylsulfonioacetate:L-homocysteine S-methyltransferase (EC 2.1.1.3), no gene assigned.
- S-Adenosyl-L-methionine + Dihydroflavodoxin + [Formate C-acetyltransferase]-glycine <-> L-Methionine + 5'-Deoxyadenosine + Flavodoxin semiquinone + [Formate C-acetyltransferase]-glycin-2-yl radical. protein-glycine,dihydroflavodoxin:S-adenosyl-L-methionine oxidoreductase (S-adenosyl-L-methionine cleaving) (EC 1.97.1.4), no gene assigned.
- H2O + L-Methionine + trdox <-> trdrd + L-Methionine (S)-S-oxide. L-methionine:thioredoxin-disulfide S-oxidoreductase (EC 1.8.4.11, 1.8.4.13), no gene assigned.
- NADP + trdrd <-> NADPH + H+ + trdox. NADPH:oxidized-thioredoxin oxidoreductase (EC 1.8.1.9), no gene assigned.
- H2O + trdox + Peptide-L-methionine <-> trdrd + Peptide-L-methionine (S)-S-oxide. peptide-L-methionine:thioredoxin-disulfide S-oxidoreductase [L-methionine (S)-S-oxide-forming] (EC 1.8.4.11), no gene assigned.
- AMP + Sulfite + trdox <-> APS + trdrd. AMP,sulfite:thioredoxin-disulfide oxidoreductase (adenosine-5'-phosphosulfate-forming) (EC 1.8.4.10), no gene assigned.
- NH3 + APS <-> Sulfate + Adenosine 5'-phosphoramidate. adenylyl-sulfate:ammonia adenylyltransferase (EC 2.7.7.51), no gene assigned.
- H2O + Choline sulfate <-> Sulfate + Choline. choline sulfate sulfohydrolase (EC 3.1.6.6), no gene assigned.
- H2O + Methyl sulfate <-> Sulfate + Methanol. monomethyl-sulfate sulfohydrolase (EC 3.1.6.16), no gene assigned.
- H2O + (R)-2-O-Sulfolactate <-> Sulfate + D-Lactate. (R)-2-O-sulfolactate 2-sulfohydrolase (EC 3.1.6.17), no gene assigned.
- H2O + N-Sulfo-D-glucosamine <-> Sulfate + GLUM. N-sulfo-D-glucosamine sulfohydrolase (EC 3.10.1.1), no gene assigned.
- H2O + N2,6-Disulfo-D-glucosamine <-> Sulfate + N-Sulfo-D-glucosamine. N,6-O-disulfo-D-glucosamine 6-sulfohydrolase (EC 3.1.6.11), no gene assigned.
- H2O + 4-Deoxy-beta-D-gluc-4-enuronosyl-(1,3)-N-acetyl-D-galactosamine 4-sulfate <-> Sulfate + 4-Deoxy-beta-D-gluc-4-enuronosyl-(1,3)-N-acetyl-D-galactosamine. 4-deoxy-beta-D-gluc-4-enuronosyl-(1,3)-N-acetyl-D-galactosamine-4-sulfate 4-sulfohydrolase (EC 3.1.6.9), no gene assigned.
- H2O + 4-Deoxy-beta-D-gluc-4-enuronosyl-(1,3)-N-acetyl-D-galactosamine 6-sulfate <-> Sulfate + 4-Deoxy-beta-D-gluc-4-enuronosyl-(1,3)-N-acetyl-D-galactosamine. 4-deoxy-beta-D-gluc-4-enuronosyl-(1,3)-N-acetyl-D-galactosamine-6-sulfate 6-sulfohydrolase (EC 3.1.6.10), no gene assigned.
- H2O + Sulfatide <-> Sulfate + Cerebroside. Sulfatide sulfohydrolase (EC 3.1.6.1, 3.1.6.8), no gene assigned.
- GSH + Ester sulfate <-> Sulfate + R-S-Glutathione. R-sulfate-ester:glutathione R-transferase (EC 2.5.1.18), no gene assigned.
- H2O + C21815 <-> Sulfate + C21898. [SoxY protein]-S-sulfosulfanyl-L-cysteine sulfohydrolase (EC 3.1.6.20), no gene assigned.
- H2O + C21899 <-> Sulfate + C21814. [SoxY protein]-S-(2-sulfodisulfanyl)-L-cysteine sulfohydrolase (EC 3.1.6.20), no gene assigned.
- O2 + 2-Oxoglutarate + Alkyl sulfate <-> CO2 + Succinate + Sulfate + RCHO. primary alkyl sulfate ester,2-oxoglutarate:oxygen oxidoreductase (sulfate-hydrolyzing) (EC 1.14.11.77), no gene assigned.
- O2 + 2-Oxoglutarate + Procollagen L-proline <-> CO2 + Succinate + Procollagen trans-3-hydroxy-L-proline. procollagen-L-proline,2-oxoglutarate:oxygen oxidoreductase (3-hydroxylating) (EC 1.14.11.7), no gene assigned.
- O2 + 2-Oxoglutarate + Procollagen L-proline <-> CO2 + Succinate + Procollagen trans-4-hydroxy-L-proline. procollagen-L-proline,2-oxoglutarate:oxygen oxidoreductase (4-hydroxylating) (EC 1.14.11.2), no gene assigned.
- O2 + 2-Oxoglutarate + Peptide L-aspartate <-> CO2 + Succinate + Peptide 3-hydroxy-L-aspartate. peptide-L-aspartate,2-oxoglutarate:oxygen oxidoreductase (3-hydroxylating) (EC 1.14.11.16), no gene assigned.
- H2O + 2 CO2 + 2 Succinate + Deacetylcephalosporin C <-> 2 O2 + 2 2-Oxoglutarate + Penicillin N. penicillin-N,2-oxoglutarate:oxygen oxidoreductase (ring-expanding), no gene assigned.
- H2O + N-Methyl-2-oxoglutaramate <-> 2-Oxoglutarate + Methanamine. N-methyl-2-oxoglutaramate methylamidohydrolase (EC 3.5.1.36), no gene assigned.
- 2-Oxoglutarate + Enzyme N6-(lipoyl)lysine <-> CO2 + S-Succinyldihydrolipoamide-E. 2-oxoglutarate:[dihydrolipoyllysine-residue succinyltransferase]-lipoyllysine 2-oxidoreductase (decarboxylating, acceptor-succinylating) (EC 1.2.4.2), no gene assigned.
- 2-Oxoglutarate + (S)-3-Hydroxybutanoate <-> Acetoacetate + (R)-2-Hydroxyglutarate. (S)-3-hydroxybutanoate:2-oxoglutarate oxidoreductase (EC 1.1.99.24), no gene assigned.
- NADP + Acetoacetate + CoM <-> NADPH + CO2 + H+ + 2-Oxopropyl-CoM. 2-mercaptoethanesulfonate,acetoacetate:NADP+ oxidoreductase (decarboxylating) (EC 1.8.1.5), no gene assigned.
- NAD + 2-(R)-Hydroxypropyl-CoM <-> NADH + H+ + 2-Oxopropyl-CoM. 2-(2-(R)-hydroxypropylthio)ethanesulfonate dehydrogenase (EC 1.1.1.268), no gene assigned.
- NAD + 2-(S)-Hydroxypropyl-CoM <-> NADH + H+ + 2-Oxopropyl-CoM. 2-(2-(S)-hydroxypropylthio)ethanesulfonate dehydrogenase (EC 1.1.1.269), no gene assigned.
- 3 H2O + 2 ATP + Acetone + H2CO3 <-> 4 Phosphate + 2 AMP + Acetoacetate. acetone:carbon-dioxide ligase (AMP-forming) (EC 6.4.1.6), no gene assigned.
- Acetyl-CoA + 3-Dehydrocarnitine <-> Acetoacetate + C22906. 3-dehydrocarnitine:acetyl-CoA trimethylamine transferase (EC 2.3.1.317), no gene assigned.
- Acetyl-CoA + Triacetate <-> Acetoacetate + Acetoacetyl-CoA. 3,5-dioxohexanoate:acetyl-CoA acetone transferase (EC 2.3.1.319), no gene assigned.
- NADP + 3-Hydroxybutanoyl-CoA <-> NADPH + H+ + Acetoacetyl-CoA. (S)-3-hydroxybutanoyl-CoA:NADP+ oxidoreductase (EC 1.1.1.157), no gene assigned.
- Acetyl-CoA + Malonyl-CoA <-> CoA + CO2 + Acetoacetyl-CoA. acetyl-CoA:malonyl-CoA C-acetyltransferase (decarboxylating) (EC 2.3.1.194), no gene assigned.
- 2-Oxoglutarate + 3-Aminobutanoyl-CoA <-> L-Glutamate + Acetoacetyl-CoA. 3-aminobutanoyl-CoA:2-oxoglutarate aminotransferase (EC 2.6.1.111), no gene assigned.
- H2O + ATP + L-Glutamine + Undecaprenyl-diphospho-N-acetylmuramoyl-(N-acetylglucosamine)-L-alanyl-gamma-D-glutamyl-L-lysyl-D-alanyl-D-alanine <-> ADP + Phosphate + L-Glutamate + Undecaprenyl-diphospho-N-acetylmuramoyl-(N-acetylglucosamine)-L-alanyl-D-isoglutaminyl-L-lysyl-D-alanyl-D-alanine. undecaprenyl-diphospho-N-acetylmuramoyl-(N-acetylglucosamine)-L-alanyl-gamma-D-glutamyl-L-lysyl-D-alanyl-D-alanine:L-glutamine amido-ligase (ADP-forming) (EC 6.3.5.-), no gene assigned.
- H2O + ATP + L-Glutamine + Malonyl-CoA <-> PPi + AMP + L-Glutamate + Malonamoyl-CoA. malonyl-CoA:L-glutamine amido-ligase (AMP-forming) (EC 6.3.5.-), no gene assigned.
- H2O + ATP + L-Glutamine + Cobyrinate <-> ADP + Phosphate + L-Glutamate + Cobyrinate c-monamide. R09598 (EC 6.3.5.11), no gene assigned.
- H2O + ATP + L-Glutamine + Cobyrinate c-monamide <-> ADP + Phosphate + L-Glutamate + Cob(II)yrinate diamide. R09599 (EC 6.3.5.11), no gene assigned.
- H2O + L-Glutamate + 2 Oxidizedferredoxin <-> NH3 + 2-Oxoglutarate + 2 H+ + 2 Reducedferredoxin. L-glutamate:ferredoxin oxidoreductase (deaminating) (EC 1.4.7.1), no gene assigned.
- CoA + (3S,4S)-3-Hydroxytetradecane-1,3,4-tricarboxylate <-> H2O + 2-Oxoglutarate + Lauroyl-CoA. 3-hydroxytetradecane-1,3,4-tricarboxylate 2-oxoglutarate-lyase (CoA-acylating) (EC 2.3.3.4), no gene assigned.
- O2 + 2-Oxoglutarate + Phytanoyl-CoA <-> CO2 + Succinate + 2-Hydroxyphytanoyl-CoA. phytanoyl-CoA,2-oxoglutarate:oxygen oxidoreductase (2-hydroxylating) (EC 1.14.11.18), no gene assigned.
- O2 + 2-Oxoglutarate + Gibberellin 44 <-> CO2 + Succinate + Gibberellin 19. (gibberellin-44),2-oxoglutarate:oxygen oxidoreductase (EC 1.14.11.12), no gene assigned.
- O2 + 2-Oxoglutarate + (2S)-Flavanone <-> CO2 + Succinate + C21417. (2S)-flavan-4-one,2-oxoglutarate:oxygen oxidoreductase (3-hydroxylating) (EC 1.14.11.9), no gene assigned.
- O2 + 2-Oxoglutarate + Resivit <-> H2O + CO2 + Succinate + cis-Dihydroquercetin. leucocyanidin,2-oxoglutarate:oxygen oxidoreductase (EC 1.14.20.4), no gene assigned.
- O2 + 2-Oxoglutarate + Flavanone <-> H2O + CO2 + Succinate + Flavone. flavanone,2-oxoglutarate:oxygen oxidoreductase (dehydrating) (EC 1.14.20.5), no gene assigned.
- O2 + 2-Oxoglutarate + Dihydroflavonol <-> H2O + CO2 + Succinate + Flavonol. dihydroflavonol,2-oxoglutarate:oxygen oxidoreductase (EC 1.14.20.6), no gene assigned.
- O2 + 2-Oxoglutarate + 5-Hydroxymethyluracil <-> H2O + CO2 + Succinate + 5-Formyluracil. 5-hydroxymethyluracil,2-oxoglutarate:oxygen oxidoreductase (EC 1.14.11.6), no gene assigned.
- O2 + 2-Oxoglutarate + 5-Formyluracil <-> CO2 + Succinate + Uracil 5-carboxylate. 5-formyluracil,2-oxoglutarate:oxygen oxidoreductase (EC 1.14.11.6), no gene assigned.
- O2 + 2-Oxoglutarate + L-Arginine <-> CO2 + Succinate + (2S,3S)-3-Hydroxyarginine. L-arginine,2-oxoglutarate:oxygen oxidoreductase ((3S)-hydroxylating) (EC 1.14.11.41), no gene assigned.
- O2 + 2-Oxoglutarate + Protein N6,N6-dimethyl-L-lysine <-> CO2 + Succinate + Formaldehyde + Protein N6-methyl-L-lysine. protein-N6,N6-dimethyl-L-lysine,2-oxoglutarate:oxygen oxidoreductase (EC 1.14.11.27, 1.14.11.65, 1.14.11.66, 1.14.11.67), no gene assigned.
- O2 + 2-Oxoglutarate + Protein N6-methyl-L-lysine <-> CO2 + Succinate + Formaldehyde + Protein lysine. protein-N6-methyl-L-lysine,2-oxoglutarate:oxygen oxidoreductase (EC 1.14.11.27, 1.14.11.65, 1.14.11.67), no gene assigned.
- O2 + 2-Oxoglutarate + L-Proline <-> CO2 + Succinate + (2S,3R)-3-hydroxypyrrolidinium-2-carboxylate. L-proline,2-oxoglutarate:oxygen oxidoreductase (3-hydroxylating) (EC 1.14.11.28), no gene assigned.
- O2 + 2-Oxoglutarate + L-Arginine <-> CO2 + Succinate + L-Glutamate5-semialdehyde + Carbamidine. L-arginine,2-oxoglutarate:oxygen oxidoreductase (succinate-forming) (EC 1.14.20.7), no gene assigned.
- 2 O2 + 2 2-Oxoglutarate + Protein N6,N6-dimethyl-L-lysine <-> 2 CO2 + 2 Succinate + 2 Formaldehyde + Protein lysine. protein-N6,N6-dimethyl-L-lysine,2-oxoglutarate:oxygen oxidoreductase (EC 1.14.11.27, 1.14.11.65), no gene assigned.
- O2 + 2-Oxoglutarate + L-Arginine <-> CO2 + Succinate + L-Hydroxyarginine. L-arginine,2-oxoglutarate:oxygen oxidoreductase (5-hydroxylating) (EC 1.14.20.7), no gene assigned.
- O2 + 2-Oxoglutarate + Pentalenolactone D <-> H2O + CO2 + Succinate + Pentalenolactone E. pentalenolactone-D,2-oxoglutarate:oxygen oxidoreductase (EC 1.14.11.36), no gene assigned.